The Consensus Genome-Scale Metabolic Model of Yeast (laksherthanlife/model-frederick): Methylglyoxal metabolism
Organism: Saccharomyces cerevisiae S288C
6 reactions and 6 genes.

1. Putative aryl-alcohol dehydrogenase AAD3 (EC 1.1.1.-) (r_4175)
   NAD + 3-chlorobenzyl alcohol ⇌ H+ + NADH + 3-chlorobenzaldehyde  (cytoplasm)
   Genes: AAD3 or AAD4 or AAD10 or AAD14 or AAD15 or YPL088W
   Note: added after new annotation (PR #142)

2. Putative aryl-alcohol dehydrogenase AAD3 (EC 1.1.1.-) (r_4176)
   NAD + 3-hydroxybenzyl alcohol ⇌ H+ + NADH + 3-hydroxybenzaldehyde  (cytoplasm)
   Genes: AAD3 or AAD4 or AAD10 or AAD14 or AAD15 or YPL088W
   Note: added after new annotation (PR #142)

3. Putative aryl-alcohol dehydrogenase AAD3 (EC 1.1.1.-) (r_4177)
   NAD + 3-methylbenzyl alcohol ⇌ H+ + NADH + 3-methylbenzaldehyde  (cytoplasm)
   Genes: AAD3 or AAD4 or AAD10 or AAD14 or AAD15 or YPL088W
   Note: added after new annotation (PR #142)

4. Putative aryl-alcohol dehydrogenase AAD3 (EC 1.1.1.-) (r_4178)
   NAD + 4-isopropylbenzyl alcohol ⇌ H+ + NADH + p-cumic aldehyde  (cytoplasm)
   Genes: AAD3 or AAD4 or AAD10 or AAD14 or AAD15 or YPL088W
   Note: added after new annotation (PR #142)

5. Putative aryl-alcohol dehydrogenase AAD3 (EC 1.1.1.-) (r_4179)
   NAD + 4-methylbenzyl alcohol ⇌ H+ + NADH + 4-methylbenzaldehyde  (cytoplasm)
   Genes: AAD3 or AAD4 or AAD10 or AAD14 or AAD15 or YPL088W
   Note: added after new annotation (PR #142)

6. Benzyl alcohol:NAD+ oxidoreductase (r_4180), EC 1.1.1.-
   NAD + benzyl alcohol ⇌ H+ + NADH + benzaldehyde  (cytoplasm)
   Genes: AAD3 or AAD4 or AAD10 or AAD14 or AAD15 or YPL088W
   Note: added after new annotation (PR #142)

Genes: AAD3, AAD4, AAD10, AAD14, AAD15, YPL088W